Benzoate degradation in Methanobrevibacter smithii (strain PS / ATCC 35061 / DSM 861)
Subsystem of Path2Models BMID000000140543, a genome-scale metabolic model of Methanobrevibacter smithii (strain PS / ATCC 35061 / DSM 861). It holds 4 reactions and 4 genes.
The model assigns no subsystems; reactions are grouped by the KEGG pathway of their KEGG reaction, so a group may be only a fragment of its pathway. Arrows are two-way because the pipeline did not curate directions.

- CoA + acetoacetyl-CoA(4-) <-> 2 acetyl-CoA(4-) in the intracellular. Acetyl-CoA:acetyl-CoA C-acetyltransferase (EC 2.3.1.16, 2.3.1.9), encoded by MSM_RS07830.
- H(+) + acetoacetyl-CoA(4-) + NADPH <-> (S)-3-hydroxybutanoyl-CoA(4-) + NADP(+) in the intracellular. (S)-3-Hydroxybutanoyl-CoA:NADP+ oxidoreductase (EC 1.1.1.157, 1.1.1.35), encoded by MSM_RS04860.
- H(+) + 2-(carboxylatomethyl)-5-oxo-2,5-dihydro-2-furoate(2-) <-> CO(2) + 5-oxo-4,5-dihydro-2-furylacetate in the intracellular. 4-Carboxymuconolactone carboxy-lyase (EC 4.1.1.44), encoded by MetaCyc_GHWZ_298_MONOMER.
- (3E)-2-oxohex-3-enedioate <-> (3E)-2-oxohex-3-enedioate in the intracellular. R03966 (EC 5.3.2.-, 5.3.2.6), encoded by dmpI.